One subsystem of E_siraeum (behzadk/ParaGEM), a genome-scale metabolic model of an organism or community that the file does not name: 3 reactions and 1 gene.
The model file names no subsystems; reactions are grouped by the subsystem or pathway that their identifiers have in BiGG, VMH, KEGG or MetaCyc, so a group may be only a fragment of its pathway.

reaction | equation | compartment | EC | gene rule | PMID
Adenylate kinase (d form) | DAMP + DATP ⇌ 2 DADP | cytosol | - | EDS01720_1 | -
Adenylate kinase | CMP + CTP ⇌ 2 CDP | cytosol | - | EDS01720_1 | -
Adenylate kinase | CTP + DCMP ⇌ CDP + DCDP | cytosol | - | EDS01720_1 | -

Subsystem: Nucleotides